Biotin metabolism in Sulfolobus islandicus (strain M.16.27)
Subsystem of Path2Models BMID000000141054, a genome-scale metabolic model of Sulfolobus islandicus (strain M.16.27). It holds 5 reactions and 7 genes.
The model assigns no subsystems; reactions are grouped by the KEGG pathway of their KEGG reaction, so a group may be only a fragment of its pathway. Arrows are two-way because the pipeline did not curate directions.

1. Biotinyl-5'-AMP:apo-[carboxylase] ligase (AMP-forming) (MNXR48741_i), EC 6.3.4.10, 6.3.4.11, 6.3.4.15, 6.3.4.9
   H(+) + AMP + Holo-[carboxylase] <-> biotinyl-5'-AMP + Apo-[carboxylase]  (intracellular)
   Genes: M1627_RS07930

2. biotin:CoA ligase (AMP-forming) (MNXR934_i), EC 6.2.1.11, 6.3.4.10, 6.3.4.11, 6.3.4.15, 6.3.4.9
   H(+) + ATP + biotin <-> diphosphate(3-) + biotinyl-5'-AMP  (intracellular)
   Genes: M1627_RS07930

3. dethiobiotin:sulfur sulfurtransferase (MNXR59220_i), EC 2.8.1.6
   2 H(+) + dethiobiotin(1-) + 2 S-adenosyl-L-methionine + 2 e(-) + a sulfur acceptor <-> biotin + 2 5'-deoxyadenosine + 2 L-methionine zwitterion  (intracellular)
   Genes: M1627_RS05860

4. 3-hydroxyglutaryl-[acp]-methyl-ester:NADP+ oxidoreductase (MNXR61368_i), EC 1.1.1.100
   H(+) + NADPH + 3-Ketoglutaryl-[acp] methyl ester <-> NADP(+) + 3-Hydroxyglutaryl-[acp] methyl ester  (intracellular)
   Genes: M1627_RS00420 or M1627_RS00490 or M1627_RS01435 or M1627_RS06480 or fabG

5. 3-hydroxypimeloyl-[acp]-methyl-ester:NADP+ oxidoreductase (MNXR61372_i), EC 1.1.1.100
   H(+) + NADPH + 3-Ketopimeloyl-[acp] methyl ester <-> NADP(+) + 3-Hydroxypimeloyl-[acp] methyl ester  (intracellular)
   Genes: M1627_RS00420 or M1627_RS00490 or M1627_RS01435 or M1627_RS06480 or fabG

Genes: M1627_RS07930, M1627_RS05860, M1627_RS00420, M1627_RS00490, M1627_RS01435, M1627_RS06480, fabG